Starch and sucrose metabolism in Escherichia coli str. K-12 substr. MG1655
Subsystem of KBase model GCF_000005845.2, a genome-scale metabolic model of Escherichia coli str. K-12 substr. MG1655. It holds 12 reactions and 10 genes.
The model file names no subsystems; reactions are grouped by the subsystem or pathway that their identifiers have in BiGG, VMH, KEGG or MetaCyc, so a group may be only a fragment of its pathway.

reaction | equation | compartment | EC | gene rule | PMID
rxn00022_c0: maltose glucohydrolase | H2O + Maltose → 2 D-Glucose | cytosol | 3.2.1.20 | malZ | -
rxn08127_c0: Amylomaltase (maltotetraose) | Maltose + Maltotetraose ⇌ D-Glucose + Maltopentaose | cytosol | 2.4.1.25, 2.4.1.8, 3.2.1.20 | malQ | -
rxn01966_c0: alpha,alpha-Trehalose:orthophosphate beta-D-glucosyltransferase | Phosphate + TRHL ⇌ D-Glucose + beta-D-Glucose 1-phosphate | cytosol | 2.4.1.64 | ycjT | -
rxn01132_c0: Maltose:phosphate 1-beta-D-glucosyltransferase | Phosphate + Maltose ⇌ D-Glucose + beta-D-Glucose 1-phosphate | cytosol | 2.4.1.8 | ycjT | -
rxn08128_c0: Amylomaltase (maltopentaose) | Maltose + Maltopentaose ⇌ D-Glucose + Maltohexaose | cytosol | 2.4.1.25, 2.4.1.8, 3.2.1.20 | malQ | -
rxn00606_c0: alpha,alpha-Trehalose-6-phosphate phosphoglucohydrolase | H2O + Trehalose 6-phosphate ⇌ D-Glucose + D-glucose-6-phosphate | cytosol | 3.2.1.122, 3.2.1.93 | treC | -
rxn08126_c0: Amylomaltase (maltotriose) | Maltose + Amylotriose ⇌ D-Glucose + Maltotetraose | cytosol | 2.4.1.25, 2.4.1.8, 3.2.1.20 | malQ | -
rxn00007_c0: alpha,alpha-Trehalose glucohydrolase | H2O + TRHL ⇌ 2 D-Glucose | cytosol | 3.2.1.28 | treA or treF | -
rxn01967_c0: beta-D-Glucose 1-phosphate 1,6-phosphomutase | beta-D-Glucose 1-phosphate ⇌ beta-D-Glucose 6-phosphate | cytosol | 5.4.2.6 | ycjU | -
rxn00695_c0: ATP:alpha-D-glucose-1-phosphate adenylyltransferase | ATP + Glucose-1-phosphate ⇌ PPi + ADPglucose | cytosol | 2.7.7.27 | glgC | -
rxn00020_c0: cellobiose glucohydrolase | H2O + CELB → 2 beta-D-Glucose | cytosol | 3.2.1.21 | bglX | -
rxn02004_c0: Trehalose-6-phosphate phosphohydrolase | H2O + Trehalose 6-phosphate → Phosphate + TRHL | cytosol | 3.1.3.12 | otsB | -

Genes: malZ, malQ, glgC, ycjT, bglX, otsB, ycjU, treC, treA, treF